A KEGG organism pathway
Organism: Serratia sp. HRI (Prokaryotes > Bacteria > Enterobacteria > Serratia)
The steps and any description are KEGG's general ones. This genome's genes are matched to them by orthology.
Only part of this genome's gene assignments is listed here.

## Reactions
- sn-Glycerol 3-phosphate => 1-Acyl-sn-glycerol 3-phosphate. sn-Glycerol 3-phosphate + Acyl-CoA <=> 1-Acyl-sn-glycerol 3-phosphate + CoA (R00851, EC 2.3.1.15). Catalysed by glycerol-3-phosphate O-acyltransferase: plsB (GF111_15185).
- 1-Acyl-sn-glycerol 3-phosphate => Phosphatidate. Phosphatidate + CoA <=> 1-Acyl-sn-glycerol 3-phosphate + Acyl-CoA (R02241, EC 2.3.1.51). Catalysed by 1-acyl-sn-glycerol-3-phosphate acyltransferase: GF111_16305.
- Glycerol => sn-Glycerol 3-phosphate. ATP + Glycerol <=> ADP + sn-Glycerol 3-phosphate (R00847, EC 2.7.1.30). Catalysed by glycerol kinase: glpK (GF111_13520).
- Acyl phosphate + sn-Glycerol 3-phosphate => 1-Acyl-sn-glycerol 3-phosphate. Acyl phosphate + sn-Glycerol 3-phosphate <=> 1-Acyl-sn-glycerol 3-phosphate + Orthophosphate (R12241, EC 2.3.1.275). Catalysed by acyl phosphate:glycerol-3-phosphate acyltransferase: plsY (GF111_16160).
- 1,2-Diacyl-sn-glycerol => Phosphatidate. ATP + 1,2-Diacyl-sn-glycerol <=> ADP + Phosphatidate (R02240, EC 2.7.1.107). Catalysed by diacylglycerol kinase (ATP): GF111_15190, GF111_21560.
- Glycerol <=> Glycerone. Glycerol + NAD+ <=> Glycerone + NADH + H+ (R01034, EC 1.1.1.6). Catalysed by glycerol dehydrogenase: GF111_16230.
- Glycerone => Glycerone phosphate. Phosphoenolpyruvate + Glycerone <=> Pyruvate + Glycerone phosphate (R01012, EC 2.7.1.121). Catalysed by phosphoenolpyruvate---glycerone phosphotransferase subunit DhaK: dhaK (GF111_16235); phosphoenolpyruvate---glycerone phosphotransferase subunit DhaL: dhaL (GF111_16240); phosphoenolpyruvate---glycerone phosphotransferase subunit DhaM: dhaM (GF111_16245).
- D-Glycerate => 2-Phospho-D-glycerate. D-Glycerate + ATP <=> 2-Phospho-D-glycerate + ADP (R08572, EC 2.7.1.165). Catalysed by glycerate 2-kinase: GF111_07405, GF111_07505.
- Glycerol <=> D-Glyceraldehyde. Glycerol + NADP+ <=> D-Glyceraldehyde + NADPH + H+ (R01041, EC 1.1.1.2). Catalysed by alcohol dehydrogenase (NADP+): GF111_15275.
- Acyl-[acyl-carrier protein] => Acyl phosphate. Acyl-[acyl-carrier protein] + Orthophosphate <=> Acyl phosphate + Acyl-carrier protein (R12240, EC 2.3.1.274). Catalysed by phosphate acyltransferase: plsX (GF111_02960).

The pathway described above: Glycerolipid metabolism - Serratia sp. HRI
KEGG pathway serh00561
Class: Metabolism > Lipid metabolism
